One subsystem of AGORA2 Blautia nov ERR1022426, a genome-scale metabolic model of Blautia nov ERR1022426, version 2.01: 7 reactions and 6 genes.

1. N-acetylglutamate synthase, EC 2.3.1.1
   Acetyl-CoA + L-glutamate => N-acetyl-L-glutamate(2-) + CoA + H+  (cytosol)
   Genes: ERR1022426.contigs.RAST.CDS.1396

2. N-acetyl-g-glutamyl-phosphate reductase, EC 1.2.1.38
   2-acetamido-5-oxopentanoate + NADP+ + phosphate <=> N-acetyl-L-gamma-glutamyl phosphate(3-) + H+ + NADPH  (cytosol)
   Genes: ERR1022426.contigs.RAST.CDS.1397

3. Arginase, EC 3.5.3.1
   L-arginine + H2O => Ornithine + Urea  (cytosol)
   Genes: ERR1022426.contigs.RAST.CDS.1039

4. ornithine carbamoyltransferase, EC 2.1.3.3
   Carbamoyl phosphate + Ornithine <=> L-citrulline + H+ + phosphate  (cytosol)
   Genes: ERR1022426.contigs.RAST.CDS.307

5. Ornithine Decarboxylase, EC 4.1.1.17
   H+ + Ornithine => CO2 + Putrescine  (cytosol)
   Genes: ERR1022426.contigs.RAST.CDS.269

6. Spermidine Synthase, EC 2.5.1.16
   S-Adenosylmethioninamine + Putrescine => 5-Methylthioadenosine + H+ + Spermidine  (cytosol)
   Genes: ERR1022426.contigs.RAST.CDS.1715

7. L-Glutamate 5-Semialdehyde Dehydratase (Spontaneous)
   L-Glutamate 5-semialdehyde => 1-Pyrroline-5-carboxylate + H2O + H+  (cytosol)

Subsystem: Urea cycle